Purine Nucleotide Cycle in Homo sapiens
Subsystem of S1SBMLmodel (Benjamin-Reyes-S/MitoCore-curation-workflow), a genome-scale metabolic model of Homo sapiens. It holds 3 reactions and 7 genes.

1. AMPD1 AMP + H2O --> IMP + Ammonia, EC 3.5.4.6, 3.5.4.17
   H2O + H + AMP -> Ammonia + IMP  (cytosol)
   Genes: AMPD1 or AMPD2 or AMPD3
   KEGG R00181; MetaNetX MNXR190279

2. ADSS GTP + IMP + L-Aspartate --> GDP + Orthophosphate + N6-(1,2-Dicarboxyethyl)-AMP, EC 6.3.4.4
   L-Aspartate + GTP + IMP -> 2 H + Orthophosphate + GDP + N6-(1,2-Dicarboxyethyl)-AMP  (cytosol)
   Genes: ADSS2 or ADSS1
   KEGG R01135; MetaNetX MNXR192666

3. ADSL1 N6-(1,2-Dicarboxyethyl)-AMP --> Fumarate + AMP, EC 4.3.2.2
   N6-(1,2-Dicarboxyethyl)-AMP -> AMP + Fumarate  (cytosol)
   Genes: ADSL or TNRC6B
   KEGG R01083